A KEGG organism pathway
Organism: Nostoc punctiforme (Prokaryotes > Bacteria > Cyanobacteriota > Nostoc)
Projected from a reference pathway through KEGG orthologs, so not all of it need apply to this organism.

Reaction sequence 1
Step 1: Acetyl-[acyl-carrier protein] + Malonyl-[acyl-carrier protein] => Acetoacetyl-[acp]. Acetyl-[acyl-carrier protein] + Malonyl-[acyl-carrier protein] <=> Acetoacetyl-[acp] + CO2 + Acyl-carrier protein (R04355, EC 2.3.1.179). Catalysed by 3-oxoacyl-[acyl-carrier-protein] synthase II: Npun_F3640, Npun_R2070, Npun_R4558.
Step 2: Acetoacetyl-[acp] => (3R)-3-Hydroxybutanoyl-[acyl-carrier protein]. (3R)-3-Hydroxybutanoyl-[acyl-carrier protein] + NADP+ <=> Acetoacetyl-[acp] + NADPH + H+ (R04533, EC 1.1.1.100). Catalysed by 3-oxoacyl-[acyl-carrier protein] reductase: Npun_F2112, Npun_F2231, Npun_F2349, Npun_F6576, Npun_R0619, Npun_R0706.
Step 3: (3R)-3-Hydroxybutanoyl-[acyl-carrier protein] => But-2-enoyl-[acyl-carrier protein]. (3R)-3-Hydroxybutanoyl-[acyl-carrier protein] <=> But-2-enoyl-[acyl-carrier protein] + H2O (R04428, EC 4.2.1.59). Catalysed by 3-hydroxyacyl-[acyl-carrier-protein] dehydratase: Npun_F2930.
Step 4: But-2-enoyl-[acyl-carrier protein] => Butyryl-[acp]. Butyryl-[acp] + NAD+ <=> But-2-enoyl-[acyl-carrier protein] + NADH + H+ (R04429, EC 1.3.1.9). Catalysed by enoyl-[acyl-carrier protein] reductase I: Npun_R5510. Alternatively: Butyryl-[acp] + NADP+ <=> But-2-enoyl-[acyl-carrier protein] + NADPH + H+ (R04430, EC 1.3.1.10). Catalysed by enoyl-[acyl-carrier protein] reductase I: Npun_R5510.
Step 5: Butyryl-[acp] + Malonyl-[acyl-carrier protein] => 3-Oxohexanoyl-[acp]. Butyryl-[acp] + Malonyl-[acyl-carrier protein] <=> 3-Oxohexanoyl-[acp] + CO2 + Acyl-carrier protein (R04952, EC 2.3.1.179). Catalysed by 3-oxoacyl-[acyl-carrier-protein] synthase II: Npun_F3640, Npun_R2070, Npun_R4558.
Step 6: 3-Oxohexanoyl-[acp] => (3R)-3-Hydroxyhexanoyl-[acyl-carrier protein]. (3R)-3-Hydroxyhexanoyl-[acyl-carrier protein] + NADP+ <=> 3-Oxohexanoyl-[acp] + NADPH + H+ (R04953, EC 1.1.1.100). Catalysed by 3-oxoacyl-[acyl-carrier protein] reductase: Npun_F2112, Npun_F2231, Npun_F2349, Npun_F6576, Npun_R0619, Npun_R0706.
Step 7: (3R)-3-Hydroxyhexanoyl-[acyl-carrier protein] => trans-Hex-2-enoyl-[acp]. (3R)-3-Hydroxyhexanoyl-[acyl-carrier protein] <=> trans-Hex-2-enoyl-[acp] + H2O (R04954, EC 4.2.1.59). Catalysed by 3-hydroxyacyl-[acyl-carrier-protein] dehydratase: Npun_F2930.
Step 8: trans-Hex-2-enoyl-[acp] => Hexanoyl-[acp]. Hexanoyl-[acp] + NAD+ <=> trans-Hex-2-enoyl-[acp] + NADH + H+ (R04955, EC 1.3.1.9). Catalysed by enoyl-[acyl-carrier protein] reductase I: Npun_R5510. Alternatively: Hexanoyl-[acp] + NADP+ <=> trans-Hex-2-enoyl-[acp] + NADPH + H+ (R04956, EC 1.3.1.10). Catalysed by enoyl-[acyl-carrier protein] reductase I: Npun_R5510.
Step 9: Hexanoyl-[acp] + Malonyl-[acyl-carrier protein] => 3-Oxooctanoyl-[acp]. Hexanoyl-[acp] + Malonyl-[acyl-carrier protein] <=> 3-Oxooctanoyl-[acp] + CO2 + Acyl-carrier protein (R04957, EC 2.3.1.179). Catalysed by 3-oxoacyl-[acyl-carrier-protein] synthase II: Npun_F3640, Npun_R2070, Npun_R4558.
Step 10: 3-Oxooctanoyl-[acp] => (3R)-3-Hydroxyoctanoyl-[acyl-carrier protein]. (3R)-3-Hydroxyoctanoyl-[acyl-carrier protein] + NADP+ <=> 3-Oxooctanoyl-[acp] + NADPH + H+ (R04536, EC 1.1.1.100). Catalysed by 3-oxoacyl-[acyl-carrier protein] reductase: Npun_F2112, Npun_F2231, Npun_F2349, Npun_F6576, Npun_R0619, Npun_R0706.
Step 11: (3R)-3-Hydroxyoctanoyl-[acyl-carrier protein] => trans-Oct-2-enoyl-[acp]. (3R)-3-Hydroxyoctanoyl-[acyl-carrier protein] <=> trans-Oct-2-enoyl-[acp] + H2O (R04537, EC 4.2.1.59). Catalysed by 3-hydroxyacyl-[acyl-carrier-protein] dehydratase: Npun_F2930.
Step 12: trans-Oct-2-enoyl-[acp] => Octanoyl-[acp]. Octanoyl-[acp] + NAD+ <=> trans-Oct-2-enoyl-[acp] + NADH + H+ (R04958, EC 1.3.1.9). Catalysed by enoyl-[acyl-carrier protein] reductase I: Npun_R5510. Alternatively: Octanoyl-[acp] + NADP+ <=> trans-Oct-2-enoyl-[acp] + NADPH + H+ (R04959, EC 1.3.1.10). Catalysed by enoyl-[acyl-carrier protein] reductase I: Npun_R5510.
Step 13: Octanoyl-[acp] + Malonyl-[acyl-carrier protein] => 3-Oxodecanoyl-[acp]. Octanoyl-[acp] + Malonyl-[acyl-carrier protein] <=> 3-Oxodecanoyl-[acp] + CO2 + Acyl-carrier protein (R04960, EC 2.3.1.179). Catalysed by 3-oxoacyl-[acyl-carrier-protein] synthase II: Npun_F3640, Npun_R2070, Npun_R4558.
Step 14: 3-Oxodecanoyl-[acp] => (3R)-3-Hydroxydecanoyl-[acyl-carrier protein]. (3R)-3-Hydroxydecanoyl-[acyl-carrier protein] + NADP+ <=> 3-Oxodecanoyl-[acp] + NADPH (R04534, EC 1.1.1.100). Catalysed by 3-oxoacyl-[acyl-carrier protein] reductase: Npun_F2112, Npun_F2231, Npun_F2349, Npun_F6576, Npun_R0619, Npun_R0706.
Step 15: (3R)-3-Hydroxydecanoyl-[acyl-carrier protein] => trans-Dec-2-enoyl-[acp]. (3R)-3-Hydroxydecanoyl-[acyl-carrier protein] <=> trans-Dec-2-enoyl-[acp] + H2O (R04535, EC 4.2.1.59). Catalysed by 3-hydroxyacyl-[acyl-carrier-protein] dehydratase: Npun_F2930.
Step 16: trans-Dec-2-enoyl-[acp] => Decanoyl-[acp]. Decanoyl-[acp] + NAD+ <=> trans-Dec-2-enoyl-[acp] + NADH + H+ (R04961, EC 1.3.1.9). Catalysed by enoyl-[acyl-carrier protein] reductase I: Npun_R5510. Alternatively: Decanoyl-[acp] + NADP+ <=> trans-Dec-2-enoyl-[acp] + NADPH + H+ (R04962, EC 1.3.1.10). Catalysed by enoyl-[acyl-carrier protein] reductase I: Npun_R5510.
Step 17: Decanoyl-[acp] + Malonyl-[acyl-carrier protein] => 3-Oxododecanoyl-[acp]. Decanoyl-[acp] + Malonyl-[acyl-carrier protein] <=> 3-Oxododecanoyl-[acp] + CO2 + Acyl-carrier protein (R04963, EC 2.3.1.179). Catalysed by 3-oxoacyl-[acyl-carrier-protein] synthase II: Npun_F3640, Npun_R2070, Npun_R4558.
Step 18: 3-Oxododecanoyl-[acp] => (3R)-3-Hydroxydodecanoyl-[acyl-carrier protein]. (3R)-3-Hydroxydodecanoyl-[acyl-carrier protein] + NADP+ <=> 3-Oxododecanoyl-[acp] + NADPH + H+ (R04964, EC 1.1.1.100). Catalysed by 3-oxoacyl-[acyl-carrier protein] reductase: Npun_F2112, Npun_F2231, Npun_F2349, Npun_F6576, Npun_R0619, Npun_R0706.
Step 19: (3R)-3-Hydroxydodecanoyl-[acyl-carrier protein] => trans-Dodec-2-enoyl-[acp]. (3R)-3-Hydroxydodecanoyl-[acyl-carrier protein] <=> trans-Dodec-2-enoyl-[acp] + H2O (R04965, EC 4.2.1.59). Catalysed by 3-hydroxyacyl-[acyl-carrier-protein] dehydratase: Npun_F2930.
Step 20: trans-Dodec-2-enoyl-[acp] => Dodecanoyl-[acyl-carrier protein]. Dodecanoyl-[acyl-carrier protein] + NAD+ <=> trans-Dodec-2-enoyl-[acp] + NADH + H+ (R04724, EC 1.3.1.9). Catalysed by enoyl-[acyl-carrier protein] reductase I: Npun_R5510. Alternatively: Dodecanoyl-[acyl-carrier protein] + NADP+ <=> trans-Dodec-2-enoyl-[acp] + NADPH + H+ (R04725, EC 1.3.1.10). Catalysed by enoyl-[acyl-carrier protein] reductase I: Npun_R5510.
Step 21: Dodecanoyl-[acyl-carrier protein] + Malonyl-[acyl-carrier protein] => 3-Oxotetradecanoyl-[acp]. Dodecanoyl-[acyl-carrier protein] + Malonyl-[acyl-carrier protein] <=> 3-Oxotetradecanoyl-[acp] + CO2 + Acyl-carrier protein (R04726, EC 2.3.1.179). Catalysed by 3-oxoacyl-[acyl-carrier-protein] synthase II: Npun_F3640, Npun_R2070, Npun_R4558.
Step 22: 3-Oxotetradecanoyl-[acp] => (3R)-3-Hydroxytetradecanoyl-[acyl-carrier protein]. (3R)-3-Hydroxytetradecanoyl-[acyl-carrier protein] + NADP+ <=> 3-Oxotetradecanoyl-[acp] + NADPH + H+ (R04566, EC 1.1.1.100). Catalysed by 3-oxoacyl-[acyl-carrier protein] reductase: Npun_F2112, Npun_F2231, Npun_F2349, Npun_F6576, Npun_R0619, Npun_R0706.
Step 23: (3R)-3-Hydroxytetradecanoyl-[acyl-carrier protein] => trans-Tetradec-2-enoyl-[acp]. (3R)-3-Hydroxytetradecanoyl-[acyl-carrier protein] <=> trans-Tetradec-2-enoyl-[acp] + H2O (R04568, EC 4.2.1.59). Catalysed by 3-hydroxyacyl-[acyl-carrier-protein] dehydratase: Npun_F2930.
Step 24: trans-Tetradec-2-enoyl-[acp] => Tetradecanoyl-[acp]. Tetradecanoyl-[acp] + NAD+ <=> trans-Tetradec-2-enoyl-[acp] + NADH + H+ (R04966, EC 1.3.1.9). Catalysed by enoyl-[acyl-carrier protein] reductase I: Npun_R5510. Alternatively: Tetradecanoyl-[acp] + NADP+ <=> trans-Tetradec-2-enoyl-[acp] + NADPH + H+ (R04967, EC 1.3.1.10). Catalysed by enoyl-[acyl-carrier protein] reductase I: Npun_R5510.
Step 25: Tetradecanoyl-[acp] + Malonyl-[acyl-carrier protein] => 3-Oxohexadecanoyl-[acp]. Tetradecanoyl-[acp] + Malonyl-[acyl-carrier protein] <=> 3-Oxohexadecanoyl-[acp] + CO2 + Acyl-carrier protein (R04968, EC 2.3.1.179). Catalysed by 3-oxoacyl-[acyl-carrier-protein] synthase II: Npun_F3640, Npun_R2070, Npun_R4558.
Step 26: 3-Oxohexadecanoyl-[acp] => (3R)-3-Hydroxypalmitoyl-[acyl-carrier protein]. (3R)-3-Hydroxypalmitoyl-[acyl-carrier protein] + NADP+ <=> 3-Oxohexadecanoyl-[acp] + NADPH + H+ (R04543, EC 1.1.1.100). Catalysed by 3-oxoacyl-[acyl-carrier protein] reductase: Npun_F2112, Npun_F2231, Npun_F2349, Npun_F6576, Npun_R0619, Npun_R0706.
Step 27: (3R)-3-Hydroxypalmitoyl-[acyl-carrier protein] => trans-Hexadec-2-enoyl-[acp]. (3R)-3-Hydroxypalmitoyl-[acyl-carrier protein] <=> trans-Hexadec-2-enoyl-[acp] + H2O (R04544, EC 4.2.1.59). Catalysed by 3-hydroxyacyl-[acyl-carrier-protein] dehydratase: Npun_F2930.
Step 28: trans-Hexadec-2-enoyl-[acp] => Hexadecanoyl-[acp]. Hexadecanoyl-[acp] + NAD+ <=> trans-Hexadec-2-enoyl-[acp] + NADH + H+ (R04969, EC 1.3.1.9). Catalysed by enoyl-[acyl-carrier protein] reductase I: Npun_R5510. Alternatively: Hexadecanoyl-[acp] + NADP+ <=> trans-Hexadec-2-enoyl-[acp] + NADPH + H+ (R04970, EC 1.3.1.10). Catalysed by enoyl-[acyl-carrier protein] reductase I: Npun_R5510.

Reaction sequence 2 (genes listed for only part of it)
Step 1: Acetyl-CoA => Malonyl-CoA. ATP + Acetyl-CoA + HCO3- <=> ADP + Orthophosphate + Malonyl-CoA (R00742, EC 6.4.1.2). Catalysed by acetyl-CoA carboxylase, biotin carboxylase subunit: Npun_R5951; acetyl-CoA carboxylase carboxyl transferase subunit alpha: Npun_R1709; acetyl-CoA carboxylase carboxyl transferase subunit beta: Npun_R2799; acetyl-CoA carboxylase biotin carboxyl carrier protein: Npun_R0439.
Step 2: Malonyl-CoA => Malonyl-[acyl-carrier protein]. Malonyl-CoA + Acyl-carrier protein <=> CoA + Malonyl-[acyl-carrier protein] (R01626, EC 2.3.1.39). Catalysed by [acyl-carrier-protein] S-malonyltransferase: Npun_F0100.
Step 3: From the substrate of step 1: Acetyl-CoA => Acetyl-[acyl-carrier protein]. Reaction R01624. No gene is listed for this step.
Step 4: Acetyl-[acyl-carrier protein] + Malonyl-[acyl-carrier protein] => Acetoacetyl-[acp]. Reaction R04355 (Npun_F3640, Npun_R2070, Npun_R4558), as in step 1 of reaction sequence 1.
  Alternative to steps 3-4: Acetyl-CoA + Malonyl-[acyl-carrier protein] => Acetoacetyl-[acp]. Acetyl-CoA + Malonyl-[acyl-carrier protein] <=> Acetoacetyl-[acp] + CoA + CO2 (R10707, EC 2.3.1.180). Catalysed by 3-oxoacyl-[acyl-carrier-protein] synthase III: Npun_F0099, Npun_R2088.

Further reactions
  Hexadecanoic acid => Palmitoyl-CoA. ATP + Hexadecanoic acid + CoA <=> AMP + Palmitoyl-CoA + Diphosphate (R01280, EC 6.2.1.3). Catalysed by long-chain-fatty-acid---CoA ligase: Npun_F6411, Npun_R2067.
  Hexadecanoyl-[acp] => 3-Oxostearoyl-[acp]. Hexadecanoyl-[acp] + Malonyl-[acyl-carrier protein] <=> 3-Oxostearoyl-[acp] + Acyl-carrier protein + CO2 (R07762, EC 2.3.1.179). Catalysed by 3-oxoacyl-[acyl-carrier-protein] synthase II: Npun_F3640, Npun_R2070, Npun_R4558.
  3-Oxostearoyl-[acp] => (3R)-3-Hydroxyoctadecanoyl-[acyl-carrier protein]. 3-Oxostearoyl-[acp] + NADPH + H+ <=> (3R)-3-Hydroxyoctadecanoyl-[acyl-carrier protein] + NADP+ (R07763, EC 1.1.1.100). Catalysed by 3-oxoacyl-[acyl-carrier protein] reductase: Npun_F2112, Npun_F2231, Npun_F2349, Npun_F6576, Npun_R0619, Npun_R0706.
  (3R)-3-Hydroxyoctadecanoyl-[acyl-carrier protein] => (2E)-Octadecenoyl-[acp]. (3R)-3-Hydroxyoctadecanoyl-[acyl-carrier protein] <=> (2E)-Octadecenoyl-[acp] + H2O (R07764, EC 2.3.1.-, 4.2.1.-). Catalysed by 3-hydroxyacyl-[acyl-carrier-protein] dehydratase: Npun_F2930.
  (2E)-Octadecenoyl-[acp] => Octadecanoyl-[acyl-carrier protein]. (2E)-Octadecenoyl-[acp] + NADH + H+ <=> Octadecanoyl-[acyl-carrier protein] + NAD+ (R07765, EC 1.3.1.9). Catalysed by enoyl-[acyl-carrier protein] reductase I: Npun_R5510.
  Malonate => Malonyl-CoA. ATP + Malonate + CoA <=> AMP + Diphosphate + Malonyl-CoA (R12300, EC 6.2.1.76, 6.2.1.-). Catalysed by malonyl-CoA/methylmalonyl-CoA synthetase: Npun_R4594.

Name of this pathway: Fatty acid metabolism - Nostoc punctiforme
KEGG pathway npu01212
Class: Pathway map

Modules complete in this genome
  beta-Oxidation, acyl-CoA synthesis (M00086)
  Fatty acid biosynthesis, initiation (M00082)
  Fatty acid biosynthesis, elongation (M00083)
